Arginine and proline metabolism in Staphylococcus intermedius
Subsystem of Staphylococcus_intermedius_ATCC_27335 (opencobra/cobratoolbox), a genome-scale metabolic model of Staphylococcus intermedius. It holds 12 reactions and 10 genes.

reaction | equation | compartment | EC | gene rule | PMID
ARGDA: Arginine deiminase | L-argininium(1+) + H2O => L-citrulline + Ammonium | cytosol | - | g.31991.CDS.148 or g.31991.CDS.148 | -
CBMKr: Carbamate kinase | ATP + CO2 + Ammonium <=> ADP + Carbamoyl phosphate + 2 H+ | cytosol | 2.7.2.2 | g.31991.CDS.95 | -
ACOCT: N-acetylornithine carbamoyltransferase | N(2)-acetyl-L-ornithine + Carbamoyl phosphate => N-Acetyl-L-citrulline + phosphate | cytosol | - | g.31991.CDS.1767 | -
SUCORNTC: N-succinyl-L-ornithine transcarbamylase | Carbamoyl phosphate + N2-Succinyl-L-ornithine => phosphate + N-succinyl-L-citrulline | cytosol | - | - | -
SUCCITRDSs: N-succinyl-L-citrulline desuccinylase (spontaneous) | H2O + N-succinyl-L-citrulline => L-citrulline + H+ + Succinate | cytosol | - | - | -
HYPSUCORNS: putative succinylornthine synthesis (hypothetical reaction) | Ornithine + Succinate => H2O + N2-Succinyl-L-ornithine | cytosol | - | - | -
EHGLAT: L-Erythro-4-Hydroxyglutamate:2-Oxoglutarate Aminotransferase | 2-Oxoglutarate + erythro-4-hydroxy-L-glutamate(1-) => 4-hydroxy-2-oxoglutarate(2-) + L-glutamate(1-) | cytosol | 2.6.1.23 | g.31991.CDS.1327 or g.31991.CDS.983 or g.31991.CDS.1662 or g.31991.CDS.89 | -
DDPGA: 2-dehydro-3-deoxy-phosphogluconate aldolase | 4-hydroxy-2-oxoglutarate(2-) <=> glyoxylate + pyruvate | cytosol | 4.1.3.16, 4.1.3.42 | (g.31991.CDS.1449 and g.31991.CDS.1449) or g.31991.CDS.1449 | -
GGGABADr: gamma-glutamyl-gamma aminobutyric acid dehydrogenase | gamma-glutamyl-gamma-butyraldehyde + H2O + NADP+ <=> gamma-glutamyl-gamma aminobutyric acid + 2 H+ + NADPH | cytosol | 1.2.1.- | g.31991.CDS.1041 | -
GGGABARr: Gamma-glutamyl-gamma aminobutyric acid dehydrogenase, NAD | gamma-glutamyl-gamma-butyraldehyde + H2O + NAD+ <=> gamma-glutamyl-gamma aminobutyric acid + 2 H+ + NADH | cytosol | - | g.31991.CDS.1041 | -
MTAN: methylthioadenosine nucleosidase | 5-Methylthioadenosine + H2O => 5-Methylthio-D-ribose + Adenine | cytosol | 3.2.2.16, 3.2.2.9 | g.31991.CDS.446 and g.31991.CDS.446 | -
SADH: Succinylarginine dihydrolase | 2 H2O + 2 H+ + N2-Succinyl-L-arginine => CO2 + 2 Ammonium + N2-Succinyl-L-ornithine | cytosol | 3.5.3.23 | g.31991.CDS.148 | -